One subsystem of 2702.107 (emmamglass/bacterialvaginosis_interactions), a genome-scale metabolic model of Gardnerella vaginalis: 20 reactions and 2 genes.
The model file names no subsystems; reactions are grouped by the subsystem or pathway that their identifiers have in BiGG, VMH, KEGG or MetaCyc, so a group may be only a fragment of its pathway.
Gene identifiers with a prefix, such as gvg:HMPREF0421_20841, appear to be sequence matches in KEGG and can belong to other species.

reaction | equation | compartment | EC | gene rule | PMID
Trichloroethanol:NAD+ oxidoreductase | Chloral hydrate + NADH + H+ <-> Trichloroethanol + H2O + NAD | cytosol | 1.1.1.1 | gvg:HMPREF0421_20841 | -
glutathione-S-transferase | GSH + 2,3-Epoxyaflatoxin B1 <-> Aflatoxin B1exo-8,9-epoxide-GSH | cytosol | 2.5.1.18 | abs:AZOBR_p1130155 | -
1,1-Dichloroethylene-Epoxide:Glutathione S-(Chloroepoxyethyl)Transferase [2-(S-Glutathionyl)Acetyl-Chloride-Forming] | 2,2-Dichlorooxirane + GSH <-> 2-(S-Glutathionyl)acetyl chloride + H+ + Cl- | cytosol | 2.5.1.18 | abs:AZOBR_p1130155 | -
Trichloroethene:Glutathione S-(1,2-Dichlorovinyl)Transferase | TCE + GSH <-> DCVG + H+ + Cl- | cytosol | 2.5.1.18 | abs:AZOBR_p1130155 | -
2-(S-Glutathionyl)Acetyl-Chloride:Glutathione 2-(S-Glutathionyl)Acetyltransferase | GSH + 2-(S-Glutathionyl)acetyl chloride <-> 2-(S-Glutathionyl)acetyl glutathione + H+ + Cl- | cytosol | 2.5.1.18 | abs:AZOBR_p1130155 | -
Chloroacetyl-Chloride:Glutathione S-Chloroacetyltransferase | Chloroacetyl chloride + GSH <-> S-(2-Chloroacetyl)glutathione + H+ + Cl- | cytosol | 2.5.1.18 | abs:AZOBR_p1130155 | -
1-Nitro-5-Hydroxy-6-Glutathionyl-5,6-Dihydronaphthalene Glutathione-Lyase (Epoxide-Forming) | 1-Nitronaphthalene-5,6-oxide + GSH <-> 1-Nitro-5-hydroxy-6-glutathionyl-5,6-dihydronaphthalene | cytosol | 2.5.1.18 | abs:AZOBR_p1130155 | -
1-Nitro-7-Hydroxy-8-Glutathionyl-7,8-Dihydronaphthalene Glutathione-Lyase (Epoxide-Forming) | 1-Nitronaphthalene-7,8-oxide + GSH <-> 1-Nitro-7-hydroxy-8-glutathionyl-7,8-dihydronaphthalene | cytosol | 2.5.1.18 | abs:AZOBR_p1130155 | -
2,3-Dihydro-2-S-Glutathionyl-3-Hydroxy Bromobenzene Glutathione-Lyase (Epoxide-Forming) | Bromobenzene-2,3-oxide + GSH <-> 2,3-Dihydro-2-S-glutathionyl-3-hydroxy bromobenzene | cytosol | 2.5.1.18 | abs:AZOBR_p1130155 | -
7,8-dihydro-7-hydroxy-8-S-glutathionyl-benzo[a]pyrene hydrolase | Benzo[a]pyrene-cis-7,8-dihydrodiol + GSH <-> 7,8-Dihydro-7-hydroxy-8-S-glutathionyl-benzo[a]pyrene + H2O | cytosol | 2.5.1.18 | abs:AZOBR_p1130155 | -
(1S)-Hydroxy-(2S)-Glutathionyl-1,2-Dihydronaphthalene Glutathione-Lyase (Epoxide-Forming) | (1S,2R)-Naphthalene epoxide + GSH <-> (1S)-Hydroxy-(2S)-glutathionyl-1,2-dihydronaphthalene | cytosol | 2.5.1.18 | abs:AZOBR_p1130155 | -
S-(2,2-Dichloro-1-Hydroxy)Ethyl-Glutathione 2,2-Dichloroacetaldehyde-Lyase (Glutathione-Forming) | 2,2-Dichloroacetaldehyde + GSH <-> S-(2,2-Dichloro-1-hydroxy)ethyl glutathione | cytosol | 2.5.1.18 | abs:AZOBR_p1130155 | -
4,5-Dihydro-4-Hydroxy-5-S-Glutathionyl-Benzo[A]Pyrene Glutathione-Lyase (Epoxide-Forming) | Benzo[a]pyrene-4,5-oxide + GSH <-> 4,5-Dihydro-4-hydroxy-5-S-glutathionyl-benzo[a]pyrene | cytosol | 2.5.1.18 | abs:AZOBR_p1130155 | -
2-Bromoacetaldehyde:Glutathione S-(Formylmethyl)Transferase | 2-Bromoacetaldehyde + GSH <-> HBr + S-(Formylmethyl)glutathione + H+ | cytosol | 2.5.1.18 | abs:AZOBR_p1130155 | -
1,2-Dibromoethane:Glutathione Ethylenetransferase | 1,2-Dibromoethane + GSH <-> Glutathione episulfonium ion + H+ + 2 HBr | cytosol | 2.5.1.18 | abs:AZOBR_p1130155 | -
(1R)-Glutathionyl-(2R)-Hydroxy-1,2-Dihydronaphthalene Glutathione-Lyase (Epoxide-Forming) | GSH + (1S,2R)-Naphthalene epoxide <-> (1R)-Glutathionyl-(2R)-hydroxy-1,2-dihydronaphthalene | cytosol | 2.5.1.18 | abs:AZOBR_p1130155 | -
3,4-Dihydro-3-Hydroxy-4-S-Glutathionyl Bromobenzene Glutathione-Lyase (Epoxide-Forming) | Bromobenzene-3,4-oxide + GSH <-> 3,4-Dihydro-3-hydroxy-4-S-glutathionyl bromobenzene | cytosol | 2.5.1.18 | abs:AZOBR_p1130155 | -
1-Nitro-5-Glutathionyl-6-Hydroxy-5,6-Dihydronaphthalene Glutathione-Lyase (Epoxide-Forming) | GSH + 1-Nitronaphthalene-5,6-oxide <-> 1-Nitro-5-glutathionyl-6-hydroxy-5,6-dihydronaphthalene | cytosol | 2.5.1.18 | abs:AZOBR_p1130155 | -
(1R)-Hydroxy-(2R)-Glutathionyl-1,2-Dihydronaphthalene Glutathione-Lyase (Epoxide-Forming) | (1R,2S)-Naphthalene epoxide + GSH <-> (1R)-Hydroxy-(2R)-glutathionyl-1,2-dihydronaphthalene | cytosol | 2.5.1.18 | abs:AZOBR_p1130155 | -
1-Nitro-7-Glutathionyl-8-Hydroxy-7,8-Dihydronaphthalene Glutathione-Lyase (Epoxide-Forming) | GSH + 1-Nitronaphthalene-7,8-oxide <-> 1-Nitro-7-glutathionyl-8-hydroxy-7,8-dihydronaphthalene | cytosol | 2.5.1.18 | abs:AZOBR_p1130155 | -

Subsystem: Metabolism of xenobiotics by cytochrome P450